Organism: Saccharomyces cerevisiae
Category: Metabolite Pathway / Metabolic

Description:
The biosynthesis of cardiolipin (CL) begins in the endoplasmic reticulum. Glycerone phosphate interacts with an NADPH resulting in the release of NADP and glycerol 3-phosphate. Glycerol 3-phosphate reacts with glycerol-3-phosphate O-acyltransferase resulting in the release of 1-acyl-sn-glycerol 3-phosphate (lysophosphatidic acid or LysoPA). The resulting compound reacts with an acyl-CoA via lysophosphatidate acyltransferase, resulting in the release of a phosphatidic acid (PA or 1,2-diacyl-sn-glycerol 3-phosphate). Phosphatidic acid is transported to the mitochondrial outer membrane. Once in, it gets transported into the mitochondrial inner membrane. The phosphatidic acid reacts with cytidine triphosphate through a phosphatidate cytidyltransferase resulting in the release of a CDP-diacylglycerol (CDP-DG). The resulting compound reacts with a glycerol 3-phosphate through a CDP-diacylglycerol-glycerol-3-phosphate 3-phosphatidyltransferase resulting in the release of cytidine monophosphate and phosphatidylglycerophosphate (PGP). PGP reacts with phosphatidylglycerophosphatase GEP4 resulting in the release of phosphatidylglycerol (PG). PG reacts with a CDP-DG through a cardiolipin synthase resulting in the release of CL and cytidine monophosphate. Cardiolipin remodelling begins with the removal of an acyl chain to form 1-monolysocardiolipin (1-MLCL) via the lipase Cld1p. This is followed by the enzyme Taz1p transferring an acyl chain from a phospholipid (e.g. phosphatidylcholine) to reform cardiolipin.

Reactions:
1. Hydrogen Ion + Glycerone phosphate + NADPH => NADP + Glycerol 3-phosphate
2. (2E)-Hexadecenoyl-CoA + Glycerol 3-phosphate => Coenzyme A + 1-palmitoylglycerol 3-phosphate; enzyme: Glycerol-3-phosphate O-acyltransferase (GPT2, SCT1)
3. Palmityl-CoA + 1-palmitoylglycerol 3-phosphate => Coenzyme A + PA(10:0/15:1(11Z)); enzyme: oleoyl-CoA: lysophosphatidate acyltransferase (LOA1, ALE1, TGL4, SLC1, TGL5)
4. Transport: PA(10:0/15:1(11Z)) [Mitochondrial Outer Membrane] => PA(10:0/15:1(11Z)) [Inner Membrane]; transporter: Ups1/Mdm35p heterodimer (UPS1, MDM35)
5. Transport: PA(10:0/15:1(11Z)) [Endoplasmic Reticulum] => PA(10:0/15:1(11Z)) [Mitochondrial Outer Membrane]; transporter: ERMES COMPLEX (MMM1, MDM12, MDM10, MDM34)
6. Cytidine triphosphate + Hydrogen Ion + PA(10:0/15:1(11Z)) => Pyrophosphate + CDP-DG(10:0/15:1(11Z)); enzyme: Phosphatidate cytidylyltransferase (CDS1, TAM41); EC 2.7.7.41
7. Glycerol 3-phosphate + CDP-DG(10:0/15:1(11Z)) => Cytidine monophosphate + PGP(16:0/16:0) + Hydrogen Ion; enzyme: CDP-diacylglycerol--glycerol-3-phosphate 3-phosphatidyltransferase (PGS1); EC 2.7.8.5
8. Water + PGP(16:0/16:0) => PG(16:0/16:0) + Phosphate; enzyme: Phosphatidylglycerophosphatase GEP4, mitochondrial (GEP4); EC 3.1.3.27
9. PG(16:0/16:0) + CDP-DG(15:1(11Z)/28:0) => Cytidine monophosphate + CL(10:0/15:1(11Z)/15:1(11Z)/28:0) + Hydrogen Ion; enzyme: Cardiolipin synthase (CMP-forming) (CRD1); EC 2.7.8.41
10. CL(10:0/15:1(11Z)/15:1(11Z)/28:0) => CL(10:0/15:1(11Z)/15:1(11Z)/28:0) (the change is not specified)
11. CL(10:0/15:1(11Z)/15:1(11Z)/28:0) => 1-MLCL(0:0/16:0/16:0/16:0); enzyme: lipase Cldp1 (CENPK1137D_3078)
12. 1-MLCL(0:0/16:0/16:0/16:0) => 2-MLCL(16:0/16:0/16:0/0:0)
13. 2-MLCL(16:0/16:0/16:0/0:0) => 2-MLCL(16:0/16:0/16:0/0:0) (the change is not specified)
14. 2-MLCL(16:0/16:0/16:0/0:0) => CL(10:0/15:1(11Z)/15:1(11Z)/28:0); enzyme: transacylase Taz1p (CENPK1137D_1833)

Proteins:
Glycerol-3-phosphate O-acyltransferase 2 (GPT2, P36148); Glycerol-3-phosphate O-acyltransferase 1 (SCT1, P32784); acyl-CoA:lyso-phospholipid acyltransferase (ALE1, Q08548); Probable 1-acyl-sn-glycerol-3-phosphate acyltransferase (SLC1, P33333); Lipase 4 (TGL4, P36165); Lysophosphatidic acid:oleoyl-CoA acyltransferase 1 (LOA1, Q06508); Lipase 5 (TGL5, Q12043); CDP-diacylglycerol--glycerol-3-phosphate 3-phosphatidyltransferase (PGS1, P25578); Phosphatidate cytidylyltransferase, mitochondrial (TAM41, P53230); Phosphatidylglycerophosphatase GEP4, mitochondrial (GEP4, P38812); Protein UPS1, mitochondrial (UPS1, Q05776); Mitochondrial distribution and morphology protein 34 (MDM34, P53083); Phosphatidate cytidylyltransferase (CDS1, P38221); Mitochondrial distribution and morphology protein 35 (MDM35, O60200); Maintenance of mitochondrial morphology protein 1 (MMM1, P41800); Mitochondrial distribution and morphology protein 10 (MDM10, P18409); Mitochondrial distribution and morphology protein 12 (MDM12, Q92328); Cardiolipin synthase (CMP-forming) (CRD1, Q07560); lipase Cldp1 (CENPK1137D_3078, N1P9W4); transacylase Taz1p (CENPK1137D_1833, N1NWI7)

Metabolites:
(2E)-Hexadecenoyl-CoA; 1-MLCL(0:0/16:0/16:0/16:0); 1-palmitoylglycerol 3-phosphate; 2-MLCL(16:0/16:0/16:0/0:0); CDP-DG(10:0/15:1(11Z)); CDP-DG(15:1(11Z)/28:0); CL(10:0/15:1(11Z)/15:1(11Z)/28:0); Coenzyme A; Cytidine monophosphate; Cytidine triphosphate; Glycerol 3-phosphate; Glycerone phosphate; Hydrogen Ion; NADP; NADPH; PA(10:0/15:1(11Z)); PG(16:0/16:0); PGP(16:0/16:0); Palmityl-CoA; Phosphate; Pyrophosphate; Water

References:
PMID 8196651, PMID 7961476, PMID 15210723, PMID 7476212, PMID 8789261, PMID 9169874, PMID 11544256, PMID 8196765, PMID 24374639, PMID 7608137, PMID 1332308, PMID 8972579, PMID 8203164

Pathway: Cardiolipin Biosynthesis CL(10:0/15:1(11Z)/15:1(11Z)/28:0) (SMP0004115, PW004913)